AGORA2 Escherichia coli STEC 94C: Glycolysis/gluconeogenesis
Organism: Escherichia coli STEC 94C
32 reactions and 42 genes.

1. 6-phospho-beta-glucosidase, EC 3.2.1.86
   H2O + Salicin 6-phosphate → 2-(Hydroxymethyl)phenol + D-Glucose 6-phosphate  (cytosol)
   Genes: BC19_RS16675 or BC19_RS21720

2. alpha-D-Glucose 6-phosphate ketol-isomerase, EC 5.3.1.9
   D-Glucose 6-phosphate ⇌ beta-D-glucose 6-phosphate  (cytosol)
   Genes: BC19_RS23435

3. beta-D-Glucose 6-phosphate ketol-isomerase, EC 5.3.1.9
   beta-D-glucose 6-phosphate ⇌ D-Fructose 6-phosphate  (cytosol)
   Genes: BC19_RS23435

4. Phosphofructokinase, EC 2.7.1.11
   ATP + D-Fructose 6-phosphate → ADP + D-Fructose 1,6-bisphosphate + H+  (cytosol)
   Genes: 754083.3.2028_23.peg or 754083.3.4519_22.peg

5. Fructose-Bisphosphate Aldolase, EC 4.1.2.13
   D-Fructose 1,6-bisphosphate ⇌ Dihydroxyacetone phosphate + Glyceraldehyde 3-phosphate  (cytosol)
   Genes: 754083.3.2391_4.peg or 754083.3.3326_5.peg

6. Triose-Phosphate Isomerase, EC 5.3.1.1
   Dihydroxyacetone phosphate ⇌ Glyceraldehyde 3-phosphate  (cytosol)
   Genes: 754083.3.4522_45.peg

7. Glyceraldehyde-3-Phosphate Dehydrogenase, EC 1.2.1.12, 1.2.1.59
   Glyceraldehyde 3-phosphate + NAD+ + phosphate ⇌ 3-Phospho-D-glyceroyl phosphate + H+ + NADH  (cytosol)
   Genes: 754083.3.1695_11.peg

8. Acylphosphatase, EC 3.6.1.7
   3-Phospho-D-glyceroyl phosphate + H2O → 3-Phospho-D-glycerate + H+ + phosphate  (cytosol)
   Genes: BC19_RS05670

9. Phosphoglycerate Kinase, EC 2.7.2.3
   3-Phospho-D-glycerate + ATP ⇌ 3-Phospho-D-glyceroyl phosphate + ADP  (cytosol)
   Genes: 754083.3.3327_30.peg

10. Phosphoglycerate Mutase, EC 5.4.2.1, 5.4.2.11, 5.4.2.12
   D-Glycerate 2-phosphate ⇌ 3-Phospho-D-glycerate  (cytosol)
   Genes: 754083.3.2_33.peg or 754083.3.4207_34.peg or 754083.3.835_33.peg

11. Fructose-Bisphosphatase, EC 3.1.3.11
   D-Fructose 1,6-bisphosphate + H2O → D-Fructose 6-phosphate + phosphate  (cytosol)
   Genes: 754083.3.3336_10.peg or 754083.3.4528_10.peg or 754083.3.4901_8.peg

12. Glucose-6-Phosphate Isomerase, EC 5.3.1.9
   D-Glucose 6-phosphate ⇌ D-Fructose 6-phosphate  (cytosol)
   Genes: 754083.3.4634_27.peg

13. phosphoglucomutase, EC 5.4.2.2
   beta D-Glucose 1-phosphate ⇌ beta-D-glucose 6-phosphate  (cytosol)
   Genes: BC19_RS08900

14. Phosphoglucomutase, EC 5.4.2.2, 5.4.2.5, 5.4.2.8
   D-Glucose 1-phosphate ⇌ D-Glucose 6-phosphate  (cytosol)
   Genes: BC19_RS03870

15. Salicin 6 phosphate glucohydrolase, EC 3.2.1.86
   H2O + Salicin 6-phosphate → 2-(Hydroxymethyl)phenol + beta-D-glucose 6-phosphate  (cytosol)
   Genes: BC19_RS15595 or (BC19_RS21720 or BC19_RS16675)

16. Arbutin 6-phosphate glucohydrolase, EC 3.2.1.86
   Arbutin 6-phosphate + H2O → D-Glucose 6-phosphate + Hydroquinone  (cytosol)
   Genes: BC19_RS21720 or BC19_RS16675

17. Arbutin 6-phosphate glucohydrolase, EC 3.2.1.86
   Arbutin 6-phosphate + H2O → beta-D-glucose 6-phosphate + Hydroquinone  (cytosol)
   Genes: BC19_RS15595 or (BC19_RS21720 or BC19_RS16675)

18. Acetyl Coenzyme A Synthetase, EC 6.2.1.1
   Acetate + ATP + CoA → Acetyl-CoA + AMP + Diphosphate  (cytosol)
   Genes: BC19_RS23880

19. pyruvate dehydrogenase (dihydrolipoamide) reversible, EC 2.3.1.12
   S-Acetyldihydrolipoamide + CoA ⇌ Acetyl-CoA + dihydrolipoamide  (cytosol)
   Genes: BC19_RS00660

20. pyruvate dehydrogenase (dihydrolipoamide dehydrogenase), EC 1.8.1.4
   dihydrolipoamide + NAD+ → H+ + lipoamide + NADH  (cytosol)
   Genes: BC19_RS00665 or BC19_RS00665 or BC19_RS01735

21. alcohol dehydrogenase (ethanol), EC 1.1.1.1, 1.1.1.71
   Ethanol + NAD+ ⇌ Acetaldehyde + H+ + NADH  (cytosol)
   Genes: BC19_RS22580 or BC19_RS24905 or BC19_RS07240 or BC19_RS01805 or BC19_RS20995 or BC19_RS08240

22. 6-phospho-beta-glucosidase, EC 3.2.1.86
   6-Phospho-beta-D-glucosyl-(1,4)-D-glucose + H2O → D-Glucose 6-phosphate + D-glucose  (cytosol)
   Genes: BC19_RS21720 or BC19_RS16675

23. aldose 1-epimerase (glucose), reversible, EC 5.1.3.3
   beta D-glucose ⇌ D-glucose  (cytosol)
   Genes: BC19_RS04235 or BC19_RS22595

24. Hexokinase (D-Glucose:ATP), EC 2.7.1.1, 2.7.1.2
   ATP + D-glucose → ADP + D-Glucose 6-phosphate + H+  (cytosol)
   Genes: BC19_RS13930

25. Enolase, EC 4.2.1.11
   D-Glycerate 2-phosphate ⇌ H2O + Phosphoenolpyruvate  (cytosol)
   Genes: 754083.3.3145_3.peg

26. Pyruvate Kinase, EC 2.7.1.40
   ADP + H+ + Phosphoenolpyruvate → ATP + Pyruvate  (cytosol)
   Genes: 754083.3.1977_36.peg or 754083.3.2165_36.peg or 754083.3.2166_36.peg

27. L-Lactate Dehydrogenase, EC 1.1.1.27
   L-lactate + NAD+ ⇌ H+ + NADH + Pyruvate  (cytosol)
   Genes: BC19_RS21110

28. fructose-1-phosphate kinase, EC 2.7.1.56
   ATP + D-Fructose 1-phosphate → ADP + D-Fructose 1,6-bisphosphate + H+  (cytosol)
   Genes: BC19_RS12505 and unknown gene

29. Glucose-1-phosphatase, irreversible
   D-Glucose 1-phosphate + H2O → D-glucose + phosphate  (cytosol)
   Genes: BC19_RS05840

30. glucose-1-phosphate adenylyltransferase, EC 2.7.7.27
   ATP + D-Glucose 1-phosphate + H+ → ADP alpha-D-glucoside(2-) + Diphosphate  (cytosol)
   Genes: unknown gene and BC19_RS20115

31. ATPD-glucose 6-phosphotransferase, EC 2.7.1.1
   ATP + beta D-glucose → ADP + beta-D-glucose 6-phosphate + H+  (cytosol)
   Genes: BC19_RS13930

32. Phosphofructokinase, EC 2.7.1.11
   ATP + D-Tagatose 6-phosphate → ADP + H+ + D-Tagatose 1,6-biphosphate  (cytosol)
   Genes: BC19_RS12505 and unknown gene

Genes: BC19_RS16675, BC19_RS21720, BC19_RS15595, BC19_RS23880, BC19_RS05670, BC19_RS22580, BC19_RS24905, BC19_RS07240, BC19_RS01805, BC19_RS20995, BC19_RS08240, 754083.3.3145_3.peg, 754083.3.2391_4.peg, 754083.3.3326_5.peg, 754083.3.3336_10.peg, 754083.3.4528_10.peg, 754083.3.4901_8.peg, BC19_RS12505, BC19_RS05840, BC19_RS23435, BC19_RS04235, BC19_RS22595, 754083.3.1695_11.peg, BC19_RS20115, BC19_RS13930, BC19_RS21110, BC19_RS00660, BC19_RS00665, BC19_RS01735, 754083.3.2028_23.peg, 754083.3.4519_22.peg, 754083.3.4634_27.peg, 754083.3.3327_30.peg, 754083.3.2_33.peg, 754083.3.4207_34.peg, 754083.3.835_33.peg, BC19_RS03870, BC19_RS08900, 754083.3.1977_36.peg, 754083.3.2165_36.peg, 754083.3.2166_36.peg, 754083.3.4522_45.peg